One subsystem of EColiCore2 (ECC2) (SysBioChalmers/GEM2CB_model), a genome-scale metabolic model of an organism or community that the file does not name: 9 reactions.
The model file names no subsystems; reactions are grouped by the subsystem or pathway that their identifiers have in BiGG, VMH, KEGG or MetaCyc, so a group may be only a fragment of its pathway.

1. S-adenosylhomocysteine nucleosidase, EC 3.2.2.9
   S-Adenosyl-L-homocysteine + H2O => Adenine + S-Ribosyl-L-homocysteine  (cytosol)

2. S-ribosylhomocysteine cleavage enzyme, EC 4.4.1.21
   S-Ribosyl-L-homocysteine => 4,5-dihydroxy-2,3-pentanedione + L-Homocysteine  (cytosol)

3. 4,5-dihydroxy-2,3-pentanedione cyclization (spontaneous)
   4,5-dihydroxy-2,3-pentanedione => (2R,4S)-2-methyl-2,4-dihydroxydihydrofuran-3-one  (cytosol)

4. (2R,4S)-2-methyl-2,3,3,4-tetrahydroxytetrahydrofuran synthesis (spontaneous)
   H2O + (2R,4S)-2-methyl-2,4-dihydroxydihydrofuran-3-one => (2R,4S)-2-methyl-2,3,3,4-tetrahydroxytetrahydrofuran  (cytosol)

5. Methionine synthase, EC 2.1.1.13
   5-Methyltetrahydrofolate + L-Homocysteine => H+ + L-Methionine + 5,6,7,8-Tetrahydrofolate  (cytosol)

6. Methionine adenosyltransferase, EC 2.5.1.6
   ATP + H2O + L-Methionine => S-Adenosyl-L-methionine + Phosphate + Diphosphate  (cytosol)

7. Homoserine O-succinyltransferase, EC 2.3.1.46
   L-Homoserine + Succinyl-CoA => CoenzymeA + O-Succinyl-L-homoserine  (cytosol)

8. O-succinylhomoserine lyase (L-cysteine), EC 2.5.1.48
   L-Cysteine + O-Succinyl-L-homoserine => L-Cystathionine + H+ + Succinate  (cytosol)

9. Cystathionine b-lyase, EC 4.4.1.8
   L-Cystathionine + H2O => L-Homocysteine + Ammonium + Pyruvate  (cytosol)

Subsystem: Methionine Metabolism